jasmonic acid biosynthesis in an organism or community that the file does not name
Subsystem of filtered-Reactions.tbl (DriesClose/Validation-PaRMMoSaHN), a genome-scale metabolic model of an organism or community that the file does not name. It holds 24 reactions and 2 genes.

1. Succinyl-CoA:acetyl-CoA C-acyltransferase (rxn00598_c0), EC 2.3.1.9, 2.3.1.16
   CoA + 3-Oxoadipyl-CoA => Acetyl-CoA + Succinyl-CoA  (cytosol)
   Genes: OCPOBL_18985

2. acetyl-CoA:propanoyl-CoA 2-C-acetyltransferase (rxn00676_c0), EC 2.3.1.9, 2.3.1.16
   Acetyl-CoA + Propionyl-CoA <=> CoA + 2-Methylacetoacetyl-CoA  (cytosol)
   Genes: OCPOBL_18985

3. butanoyl-CoA:acetyl-CoA C-butanoyltransferase (rxn00874_c0), EC 2.3.1.9, 2.3.1.16
   Acetyl-CoA + Butyryl-CoA <=> CoA + 3-Oxohexanoyl-CoA  (cytosol)
   Genes: OCPOBL_18985

4. Octanoyl-CoA:acetyl-CoA C-acyltransferase (rxn02680_c0), EC 2.3.1.9, 2.3.1.16
   Acetyl-CoA + Octanoyl-CoA <=> CoA + 3-Oxodecanoyl-CoA  (cytosol)
   Genes: OCPOBL_18985

5. myristoyl-CoA:acetylCoA C-myristoyltransferase (rxn02804_c0), EC 2.3.1.9, 2.3.1.16
   Acetyl-CoA + Myristoyl-CoA <=> CoA + 3-Oxopalmitoyl-CoA  (cytosol)
   Genes: OCPOBL_18985

6. Decanoyl-CoA:acetyl-CoA C-acyltransferase (rxn03243_c0), EC 2.3.1.9, 2.3.1.16
   Acetyl-CoA + Decanoyl-CoA <=> CoA + 3-Oxododecanoyl-CoA  (cytosol)
   Genes: OCPOBL_18985

7. Hexanoyl-CoA:acetyl-CoA C-acyltransferase (rxn03248_c0), EC 2.3.1.9, 2.3.1.16
   Acetyl-CoA + Hexanoyl-CoA <=> CoA + 3-Oxooctanoyl-CoA  (cytosol)
   Genes: OCPOBL_18985

8. rxn03796 (rxn03796_c0), EC 2.3.1.9, 2.3.1.16
   CoA + Benzoyl acetyl-CoA <=> H+ + Acetyl-CoA + Benzoyl-CoA  (cytosol)
   Genes: OCPOBL_18985

9. Acyl-CoA:acetyl-CoA C-acyltransferase (rxn05831_c0), EC 2.3.1.9, 2.3.1.16
   Acetyl-CoA + Acyl-CoA <=> CoA + 3-Oxoacyl-CoA  (cytosol)
   Genes: OCPOBL_18985

10. Lauroyl-CoA:acetyl-CoA C-acyltransferase (rxn06510_c0), EC 2.3.1.9, 2.3.1.16
   Acetyl-CoA + Lauroyl-CoA <=> CoA + 3-Oxotetradecanoyl-CoA  (cytosol)
   Genes: OCPOBL_18985

11. rxn07681 (rxn07681_c0), EC 2.3.1.9, 2.3.1.16
   Acetyl-CoA + OPC6-CoA <=> CoA + 3-Oxo-OPC8-CoA  (cytosol)
   Genes: OCPOBL_18985

12. rxn07685 (rxn07685_c0), EC 2.3.1.9, 2.3.1.16
   Acetyl-CoA + OPC4-CoA <=> CoA + 3-Oxo-OPC6-CoA  (cytosol)
   Genes: OCPOBL_18985

13. rxn07689 (rxn07689_c0), EC 2.3.1.9, 2.3.1.16
   Acetyl-CoA + (+)-7-Isojasmonic acid CoA <=> CoA + 3-Oxo-OPC4-CoA  (cytosol)
   Genes: OCPOBL_18985

14. rxn07727 (rxn07727_c0), EC 2.3.1.9, 2.3.1.16
   Acetyl-CoA + (4Z,7Z,10Z,13Z,16Z,19Z)-Docosahexaenoyl-CoA <=> CoA + (6Z,9Z,12Z,15Z,18Z,21Z)-3-Oxotetracosahexa-6,9,12,15,18,21-enoyl-CoA  (cytosol)
   Genes: OCPOBL_18985

15. rxn07743 (rxn07743_c0), EC 2.3.1.9, 2.3.1.16
   Acetyl-CoA + (4Z,7Z,10Z,13Z,16Z)-Docosapentaenoyl-CoA <=> CoA + (6Z,9Z,12Z,15Z,18Z)-3-Oxotetracosapenta-6,9,12,15,18-enoyl-CoA  (cytosol)
   Genes: OCPOBL_18985

16. 7-methyl-3-oxo-6-octenoyl-CoA:acetyl-CoA C-acyltransferase (rxn07880_c0), EC 2.3.1.9, 2.3.1.16
   CoA + 7-Methyl-3-oxo-6-octenoyl-CoA <=> Acetyl-CoA + 5-Methylhex-4-enoyl-CoA  (cytosol)
   Genes: OCPOBL_18985

17. 3-methylcrotonyl-CoA:acetyl-CoA C-acyltransferase (rxn07884_c0), EC 2.3.1.9, 2.3.1.16
   CoA + 5-Methyl-3-oxo-4-hexenoyl-CoA <=> H+ + Acetyl-CoA + Dimethylacryloyl-CoA  (cytosol)
   Genes: OCPOBL_18985

18. acetyl-CoA C-acyltransferase, putative / 3-ketoacyl-CoA thiolase, putative (rxn03288_c0), EC 2.3.1.9, 2.3.1.16
   CoA + 3alpha,7alpha-Dihydroxy-5beta-24-oxocholestanoyl-CoA => Propionyl-CoA + Chenodeoxyglycocholoyl-CoA  (cytosol)
   Genes: OCPOBL_18985

19. 3-ketoacyl-CoA thiolase (rxn08767_c0), EC 2.3.1.9, 2.3.1.16
   CoA + 3-Oxostearoyl-CoA => H+ + Acetyl-CoA + Palmitoyl-CoA  (cytosol)
   Genes: OCPOBL_18985

20. acyl-CoA oxidase (hexadecanoyl-CoA), peroxisomal (rxn09476_c0), EC 1.3.3.6
   O2 + Palmitoyl-CoA => H2O2 + (2E)-Hexadecenoyl-CoA  (cytosol)
   Genes: OCPOBL_03355

21. acyl-CoA oxidase (octadecanoyl-CoA), peroxisomal (rxn09475_c0), EC 1.3.3.6
   H+ + O2 + strcoa => H2O2 + (2E)-Octadecenoyl-CoA  (cytosol)
   Genes: OCPOBL_03355

22. acyl-CoA oxidase (rxn09477_c0), EC 1.3.3.6
   O2 + Myristoyl-CoA => H2O2 + (2E)-Tetradecenoyl-CoA  (cytosol)
   Genes: OCPOBL_03355

23. acyl-CoA oxidase (dodecanoyl-CoA), peroxisomal (rxn09478_c0), EC 1.3.3.6
   O2 + Lauroyl-CoA => H2O2 + (2E)-Dodecenoyl-CoA  (cytosol)
   Genes: OCPOBL_03355

24. acyl-CoA oxidase (decanoyl-CoA), peroxisomal (rxn09479_c0), EC 1.3.3.6
   O2 + Decanoyl-CoA => H2O2 + (2E)-Decenoyl-CoA  (cytosol)
   Genes: OCPOBL_03355